Glutamate metabolism in Staphylococcus aureus M0334
Subsystem of AGORA2 Staphylococcus aureus M0334, a genome-scale metabolic model of Staphylococcus aureus M0334, version 2.01. It holds 7 reactions and 8 genes.

reaction | equation | compartment | EC | gene rule | PMID
P5CD: 1-pyrroline-5-carboxylate dehydrogenase | 1-Pyrroline-5-carboxylate + 2 Water + Nicotinamide adenine dinucleotide → L-glutamate + proton + Nicotinamide adenine dinucleotide - reduced | cytosol | 1.5.1.12 | UGS_RS07270 | -
GLNS: Glutamine Synthetase | ATP + L-glutamate + Ammonium → ADP + L-glutamine + proton + hydrogenphosphate | cytosol | 6.3.1.2 | 1158522.3.2055_18.peg | -
GLUOX: L-Glutamate:NADP+ oxidoreductase (transaminating) | 2 L-glutamate + Nicotinamide adenine dinucleotide phosphate ⇌ 2-Oxoglutarate + L-glutamine + proton + Nicotinamide adenine dinucleotide phosphate - reduced | cytosol | 1.4.1.13 | UGS_RS10165 and UGS_RS10160 | -
ALATA_D: D-alanine transaminase | 2-Oxoglutarate + D-alanine ⇌ D-Glutamate + Pyruvate | cytosol | 2.6.1.21 | UGS_RS16835 | -
GLUR: glutamate racemase | D-Glutamate ⇌ L-glutamate | cytosol | 5.1.1.3 | 1158522.3.1890.peg | -
GLUSx: glutamate synthase (NADH2) | 2-Oxoglutarate + L-glutamine + proton + Nicotinamide adenine dinucleotide - reduced → 2 L-glutamate + Nicotinamide adenine dinucleotide | cytosol | 1.4.1.13 | 1158522.3.1203_1.peg or 1158522.3.1204_2.peg | -
PUTA3: 1-pyrroline-5-carboxylate dehydrogenase | L-Glutamate 5-semialdehyde + Water + Nicotinamide adenine dinucleotide → L-glutamate + 2 proton + Nicotinamide adenine dinucleotide - reduced | cytosol | 1.5.1.12 | UGS_RS07270 | -

Genes: UGS_RS16835, 1158522.3.2055_18.peg, UGS_RS10165, UGS_RS10160, 1158522.3.1890.peg, 1158522.3.1203_1.peg, 1158522.3.1204_2.peg, UGS_RS07270